Thiamine metabolism in Saccharomyces cerevisiae S288C
Subsystem of Model Exported from COBRA Toolbox (hongzhonglu/yeast_GEM_multi_omics_analysis), a genome-scale metabolic model of Saccharomyces cerevisiae S288C. It holds 11 reactions and 7 genes.

1. thiamin diphosphatase
   2 H2O + TDP -> H+ + 2 phosphate + thiamine  (cytoplasm)
   Genes: PHO3 [YBR092C]
   Note: MetaNetX ID curated (PR #220)

2. thiamin phosphatase
   H2O + TMP -> phosphate + thiamine  (cytoplasm)
   Genes: PHO3 [YBR092C]

3. 4-amino-5-hydroxymethyl-2-methylpyrimidine synthetase
   5'-phosphoribosyl-5-aminoimidazole -> 4-amino-5-hydroxymethyl-2-methylpyrimidine + glycolaldehyde + H+ + phosphate  (cytoplasm)
   Genes: THI5 [YFL058W]
   Note: model.S(601,2491) curated (PR #222)

4. hydroxymethylpyrimidine kinase (ATP)
   4-amino-5-hydroxymethyl-2-methylpyrimidine + ATP -> 4-amino-2-methyl-5-phosphomethylpyrimidine + ADP + H+  (cytoplasm)
   Genes: THI20 [YOL055C] or THI21 [YPL258C] or THI22 [YPR121W]

5. phosphomethylpyrimidine kinase
   4-amino-2-methyl-5-phosphomethylpyrimidine + ATP -> 4-amino-2-methyl-5-diphosphomethylpyrimidine + ADP  (cytoplasm)
   Genes: THI20 [YOL055C] or THI21 [YPL258C] or THI22 [YPR121W]

6. thiamine-phosphate diphosphorylase
   4-amino-2-methyl-5-diphosphomethylpyrimidine + 4-methyl-5-(2-phosphonooxyethyl)thiazole + H+ -> diphosphate + TMP  (cytoplasm)
   Genes: THI6 [YPL214C]

7. thiamine-phosphate kinase
   ATP + TMP -> ADP + TDP  (cytoplasm)

8. thiaminase
   H2O + thiamine -> 4-amino-5-hydroxymethyl-2-methylpyrimidine + 5-(2-hydroxyethyl)-4-methylthiazole + H+  (cytoplasm)

9. thiazole phosphate synthesis (ribose 5-phosphate)
   H+ + L-cysteine + L-glycine + O-acetyl-L-homoserine + ribose-5-phosphate -> 4-methyl-5-(2-phosphonooxyethyl)thiazole + acetate + ammonium + CO2 + gamma-aminobutyrate + 3 H2O + pyruvate  (cytoplasm)

10. thiazole phosphate synthesis (xylulose 5-phosphate)
   D-xylulose 5-phosphate + H+ + L-cysteine + L-glycine + O-acetyl-L-homoserine -> 4-methyl-5-(2-phosphonooxyethyl)thiazole + acetate + ammonium + CO2 + gamma-aminobutyrate + 3 H2O + pyruvate  (cytoplasm)

11. L-cysteine:sulfur-acceptor sulfurtransferase
   (sulfur carrier)-H + L-cysteine <-> L-alanine + (sulfur carrier)-SH  (cytoplasm)
   Genes: NFS1 [YCL017C]
   Note: added after new annotation (PR #142)